One subsystem of iHN637_CO2 (FrekMown/chemocobra), a genome-scale metabolic model of an organism or community that the file does not name: 6 reactions and 13 genes.
The model file names no subsystems; reactions are grouped by the subsystem or pathway that their identifiers have in BiGG, VMH, KEGG or MetaCyc, so a group may be only a fragment of its pathway.

1. Acetate kinase, EC 2.7.2.1, 2.7.2.15
   Acetate + ATP ⇌ Acetyl phosphate + ADP  (cytosol)
   Genes: CLJU_RS06265

2. Phosphotransacetylase, EC 2.3.1.8
   Acetyl-CoA + Phosphate ⇌ Acetyl phosphate + CoA  (cytosol)
   Genes: CLJU_RS06260

3. Alcohol dehydrogenase (ethanol), EC 1.1.1.1, 1.1.1.71
   Ethanol + NAD+ ⇌ Acetaldehyde + H+ + NADH  (cytosol)
   Genes: CLJU_RS05830 or CLJU_RS08100 or CLJU_RS08095

4. D-lactate dehydrogenase, EC 1.1.1.28
   D-Lactate + NAD+ ⇌ H+ + NADH + Pyruvate  (cytosol)
   Genes: CLJU_RS15865

5. Pyruvate formate lyase, EC 2.3.1.54
   CoA + Pyruvate → Acetyl-CoA + Formate  (cytosol)
   Genes: (CLJU_RS19615 and CLJU_RS19620) or (CLJU_RS12795 and CLJU_RS12800) or (CLJU_RS05805 and CLJU_RS05810)

6. Acetaldehyde dehydrogenase (acetylating), EC 1.2.1.10
   Acetyl-CoA + H+ + NADH → Acetaldehyde + CoA + NAD+  (cytosol)
   Genes: CLJU_RS08095 or CLJU_RS08100 or CLJU_RS05870

Genes: CLJU_RS08095, CLJU_RS08100, CLJU_RS05870, CLJU_RS06265, CLJU_RS05830, CLJU_RS15865, CLJU_RS19615, CLJU_RS19620, CLJU_RS12795, CLJU_RS12800, CLJU_RS05805, CLJU_RS05810, CLJU_RS06260

Subsystem: Pyruvate metabolism